Pathway: Pyruvate metabolism - Chryseobacterium sp. D764
KEGG pathway chrd00620
Organism: Chryseobacterium sp. D764 (Prokaryotes > Bacteria > Bacteroidota > Chryseobacterium)
The steps and any description are KEGG's general ones. This genome's genes are matched to them by orthology.
Only part of this genome's gene assignments is listed here.
Class: Metabolism > Carbohydrate metabolism

Reactions
* Pyruvate + Thiamin diphosphate => 2-(alpha-Hydroxyethyl)thiamine diphosphate. Pyruvate + Thiamin diphosphate <=> 2-(alpha-Hydroxyethyl)thiamine diphosphate + CO2 (R00014, EC 1.2.4.1). Catalysed by pyruvate dehydrogenase E1 component subunit alpha: pdhA (KYG33_02160).
* 2-(alpha-Hydroxyethyl)thiamine diphosphate + Enzyme N6-(lipoyl)lysine <=> [Dihydrolipoyllysine-residue acetyltransferase] S-acetyldihydrolipoyllysine + Thiamin diphosphate (R03270, EC 1.2.4.1). Catalysed by pyruvate dehydrogenase E1 component subunit alpha: pdhA.
* Enzyme N6-(dihydrolipoyl)lysine <=> Enzyme N6-(lipoyl)lysine. Enzyme N6-(dihydrolipoyl)lysine + NAD+ <=> Enzyme N6-(lipoyl)lysine + NADH + H+ (R07618, EC 1.8.1.4). Catalysed by dihydrolipoyl dehydrogenase: lpdA (KYG33_05315), lpdA (KYG33_07435).
* Phosphoenolpyruvate => Pyruvate. ATP + Pyruvate <=> ADP + Phosphoenolpyruvate (R00200, EC 2.7.1.40). Catalysed by pyruvate kinase: pyk (KYG33_12045).
* Acetate <=> Acetyl adenylate. ATP + Acetate <=> Diphosphate + Acetyl adenylate (R00316, EC 6.2.1.1). Catalysed by acetyl-CoA synthetase: acs (KYG33_00370).
* Acetyl adenylate <=> Acetyl-CoA. Acetyl adenylate + CoA <=> AMP + Acetyl-CoA (R00236, EC 6.2.1.1). Catalysed by acetyl-CoA synthetase: acs.
* Acetyl-CoA => Acetoacetyl-CoA. 2 Acetyl-CoA <=> CoA + Acetoacetyl-CoA (R00238, EC 2.3.1.9). Catalysed by acetyl-CoA C-acetyltransferase: KYG33_04785.
* Acetyl-CoA => (S)-Malate. (S)-Malate + CoA <=> Acetyl-CoA + H2O + Glyoxylate (R00472, EC 2.3.3.9). Catalysed by malate synthase: aceB (KYG33_10610).
* Acetyl-CoA => Malonyl-CoA. ATP + Acetyl-CoA + HCO3- <=> ADP + Orthophosphate + Malonyl-CoA (R00742, EC 6.4.1.2). Catalysed by acetyl-CoA carboxylase, biotin carboxylase subunit: accC (KYG33_12475); acetyl-CoA carboxylase carboxyl transferase subunit beta: accD (KYG33_15015); acetyl-CoA carboxylase biotin carboxyl carrier protein: accB (KYG33_12470).
* Oxaloacetate <=> Phosphoenolpyruvate. ATP + Oxaloacetate <=> ADP + Phosphoenolpyruvate + CO2 (R00341, EC 4.1.1.49). Catalysed by phosphoenolpyruvate carboxykinase (ATP): pckA (KYG33_16575).
* Phosphoenolpyruvate => Pyruvate. Nucleoside triphosphate + Pyruvate <=> NDP + Phosphoenolpyruvate (R02320, EC 2.7.1.40). Catalysed by pyruvate kinase: pyk.
* (S)-Malate <=> Fumarate. (S)-Malate <=> Fumarate + H2O (R01082, EC 4.2.1.2). Catalysed by fumarate hydratase, class II: fumC (KYG33_13715).
* (S)-Malate <=> Oxaloacetate. (S)-Malate + FAD <=> Oxaloacetate + FADH2 (R01257, EC 1.1.5.4). Catalysed by malate dehydrogenase (quinone): mqo (KYG33_19005).
* Acetaldehyde <=> Acetate. Acetaldehyde + NAD+ + H2O <=> Acetate + NADH + H+ (R00710, EC 1.2.1.3). Catalysed by aldehyde dehydrogenase (NAD+): KYG33_05020.
* Ethanol <=> Acetaldehyde. Ethanol + NAD+ <=> Acetaldehyde + NADH + H+ (R00754, EC 1.1.1.1). Catalysed by alcohol dehydrogenase, propanol-preferring: adhP (KYG33_09045).
* (R)-S-Lactoylglutathione => (R)-Lactate. (R)-S-Lactoylglutathione + H2O <=> Glutathione + (R)-Lactate (R01736, EC 3.1.2.6). Catalysed by hydroxyacylglutathione hydrolase: KYG33_10905.
